Vancomycin resistance - Caldicellulosiruptor acetigenus I77R1B
KEGG pathway cki01502
Organism: Caldicellulosiruptor acetigenus I77R1B (Prokaryotes > Bacteria > other Bacillota > Caldicellulosiruptor)
Genes are placed on KEGG's reference pathway by orthology. The organism may not use every step.
Class: Human Diseases > Drug resistance: antimicrobial

## Genes
- Calkr_0526: D-alanine/D-alanine ligase [K01921; EC 6.3.2.4]
- Calkr_0797: alanine racemase [K01775; EC 5.1.1.1]
- Calkr_1939: UDP-N-acetylmuramoylalanyl-D-glutamyl-2,6-diaminopimelate/D-alanyl-D-alanyl ligase [K01929; EC 6.3.2.10]
- Calkr_1938: phospho-N-acetylmuramoyl-pentapeptide-transferase [K01000; EC 2.7.8.13]
- Calkr_1935: UDP-N-acetylglucosamine--N-acetylmuramyl-(pentapeptide) pyrophosphoryl-undecaprenol N-acetylglucosamine transferase [K02563; EC 2.4.1.227]
